Zeatin biosynthesis in Escherichia coli (strain ATCC 9637 / CCM 2024 / DSM 1116 / NCIMB 8666 / NRRL B-766 / W)
Subsystem of Path2Models BMID000000142511, a genome-scale metabolic model of Escherichia coli (strain ATCC 9637 / CCM 2024 / DSM 1116 / NCIMB 8666 / NRRL B-766 / W). It holds 1 reaction and 1 gene.
The model assigns no subsystems; reactions are grouped by the KEGG pathway of their KEGG reaction, so a group may be only a fragment of its pathway. Arrows are two-way because the pipeline did not curate directions.

- Dimethylallyl diphosphate + polynucleotide <=> diphosphate(3-) + tRNA containing 6-isopentenyladenosine in the intracellular. delta2-isopentenyl-diphosphate:tRNA isopentenyltransferase (EC 2.5.1.75, 2.5.1.8), encoded by WFL_22045.